One subsystem of TBE6-bin-05_model_KBase_model (celawson87/reverseEcology), a genome-scale metabolic model of an organism or community that the file does not name: 4 reactions and 5 genes.
The model file names no subsystems; reactions are grouped by the subsystem or pathway that their identifiers have in BiGG, VMH, KEGG or MetaCyc, so a group may be only a fragment of its pathway.

1. UDP-N-acetylmuramate:L-alanine ligase (ADP-forming), EC 6.3.2.8
   ATP + L-Alanine + UDP-MurNAc -> ADP + Phosphate + H+ + UDP-N-acetylmuramoyl-L-alanine  (cytosol_0)
   Genes: TBE6-bin-05.genome.CDS.2280

2. UDP-N-acetylmuramoyl-L-alanine:D-glutamate ligase(ADP-forming), EC 6.3.2.9
   ATP + D-Glutamate + UDP-N-acetylmuramoyl-L-alanine -> ADP + Phosphate + H+ + UDP-N-acetylmuramoyl-L-alanyl-D-glutamate  (cytosol_0)
   Genes: TBE6-bin-05.genome.CDS.2277

3. glutamate racemase, EC 5.1.1.3
   L-Glutamate <-> D-Glutamate  (cytosol_0)
   Genes: ((TBE6-bin-05.genome.CDS.2743)) or ((TBE6-bin-05.genome.CDS.2491))

4. D glutamate hydro lyase cyclizing 5 oxo D proline forming, EC 4.2.1.48
   D-Glutamate <-> H2O + 5-Oxo-D-proline  (cytosol_0)
   Genes: TBE6-bin-05.genome.CDS.2084

Subsystem: D-Glutamine and D-glutamate metabolism